Terpenoid backbone biosynthesis in Campylobacter gracilis
Subsystem of 824.5 (emmamglass/PATHGENN), a genome-scale metabolic model of Campylobacter gracilis. It holds 11 reactions and 9 genes.
The model file names no subsystems; reactions are grouped by the subsystem or pathway that their identifiers have in BiGG, VMH, KEGG or MetaCyc, so a group may be only a fragment of its pathway.
Gene identifiers with a prefix, such as cgra:CGRAC_0982, appear to be sequence matches in KEGG and can belong to other species.

1. (E)-4-hydroxy-3-methylbut-2-en-1-yl-diphosphate:oxidized ferredoxin (rxn32619_c), EC 1.17.7.1
   2-C-methyl-D-erythritol2-4-cyclodiphosphate + 2 H+ + 2 Reducedferredoxin ⇌ 1-Hydroxy-2-methyl-2-butenyl 4-diphosphate + H2O + 2 Oxidizedferredoxin  (cytosol)
   Genes: cgra:CGRAC_0982

2. (E)-4-hydroxy-3-methylbut-2-en-1-yl diphosphate reductase (rxn26481_c), EC 1.17.1.2
   NADH + H+ + 1-Hydroxy-2-methyl-2-butenyl 4-diphosphate → H2O + NAD + DMAPP  (cytosol)
   Genes: cgra:CGRAC_1699 or thep:DYI95_005535

3. (2E,6E)-farnesyl diphosphate synthetase (rxn38135_c), EC 2.5.1.1
   DMAPP + Isopentenyldiphosphate → PPi + H+ + Geranyldiphosphate  (cytosol)
   Genes: cgra:CGRAC_0257

4. (2E,6E)-farnesyl diphosphate synthase (rxn38104_c), EC 2.5.1.10
   Isopentenyldiphosphate + Geranyldiphosphate → Farnesyldiphosphate + PPi + H+  (cytosol)
   Genes: cgra:CGRAC_0257

5. Trans,Trans-Farnesyl-Diphosphate:Isopentenyl-Diphosphate Farnesyltranstransferase (rxn38099_c), EC 2.5.1.29
   Isopentenyldiphosphate + Farnesyldiphosphate → Geranylgeranyl diphosphate + PPi + H+  (cytosol)
   Genes: cgra:CGRAC_0257

6. (2E,6E)-Farnesyl-Diphosphate:Isopentenyl-Diphosphate Farnesyltranstransferase (Adding 5 Isopentenyl Units) (rxn09037_c), EC 2.5.1.90
   5 Isopentenyldiphosphate + Farnesyldiphosphate → 5 PPi + 5 H+ + Farnesylfarnesylgeraniol  (cytosol)
   Genes: cgra:CGRAC_1086

7. (E)-4-hydroxy-3-methylbut-2-en-1-yl diphosphate reductase (rxn19956_c), EC 1.17.1.2
   NADPH + H+ + 1-Hydroxy-2-methyl-2-butenyl 4-diphosphate → H2O + NADP + Isopentenyldiphosphate  (cytosol)
   Genes: cgra:CGRAC_1699 or thep:DYI95_005535

8. Di-Trans,Poly-Cis-Decaprenyl-Diphosphate:Isopentenyl-Diphosphate (rxn32376_c), EC 2.5.1.31
   trans,trans,cis-Geranylgeranyl diphosphate + 7 Isopentenyldiphosphate → 7 PPi + 7 H+ + Bactoprenyl diphosphate  (cytosol)
   Genes: cgra:CGRAC_1434

9. 2-C-methyl-D-erythritol 2,4-cyclodiphosphate synthase (rxn28646_c), EC 4.6.1.12
   CMP + 2-C-methyl-D-erythritol2-4-cyclodiphosphate → 2-phospho-4--cytidine5-diphospho-2-C-methyl-D-erythritol  (cytosol)
   Genes: cgra:CGRAC_1793

10. Cdp-Me Kinase (rxn27525_c), EC 2.7.1.148
   4--cytidine5-diphospho-2-C-methyl-D-erythritol + ATP ⇌ ADP + H+ + 2-phospho-4--cytidine5-diphospho-2-C-methyl-D-erythritol  (cytosol)
   Genes: cgra:CGRAC_0954

11. 1-Deoxy-D-xylulose-5-phosphate isomeroreductase (rxn19646_c), EC 1.1.1.267
   2-C-methyl-D-erythritol4-phosphate + NADP ⇌ NADPH + H+ + 1-deoxy-D-xylulose5-phosphate  (cytosol)
   Genes: cgra:CGRAC_2127